Tyrosine metabolism in Cellulosimicrobium cellulans PSBB019
Subsystem of EMBL GEMs Cellulosimicrobium cellulans PSBB019, a genome-scale metabolic model of Cellulosimicrobium cellulans PSBB019. It holds 3 reactions and 1 gene.
The model file names no subsystems; reactions are grouped by the subsystem or pathway that their identifiers have in BiGG, VMH, KEGG or MetaCyc, so a group may be only a fragment of its pathway.

1. 5 carboxymethyl 2 hydroxymuconate delta isomerase (5CM2HMUDI), EC 5.3.3.10
   5-Carboxymethyl-2-hydroxymuconate -> 5-Carboxy-2-oxohept-3-enedioate  (cytosol)

2. 2-hydroxyhepta-2,4-diene-1,7-dioate isomerase (HHDDI)
   2-Hydroxyhepta-2-4-dienedioate <-> 2-Oxohept-3-ene-1,7-dioate  (cytosol)
   Genes: WP_087469393.1

3. 2-oxo-hept-3-ene-1,7-dioate hydratase (OHEDH), EC 4.2.1.-
   H2O + 2-Oxohept-3-ene-1,7-dioate -> 2,4-Dihydroxyhept-2-enedioate  (cytosol)